Pantothenate and CoA biosynthesis in Escherichia coli
Subsystem of Escherichia_coli (ChildrenGutMicrobialGEMs), a genome-scale metabolic model of Escherichia coli. It holds 12 reactions.

1. ATP:pantothenate 4'-phosphotransferase, EC 2.7.1.33
   ATP + PAN <-> ADP + 4-phosphopantothenate  (cytosol)

2. phosphopantothenate-cysteine ligase, EC 6.3.2.5
   L-Cysteine + CTP + 4-phosphopantothenate -> PPi + CMP + (R)-4'-Phosphopantothenoyl-L-cysteine  (cytosol)

3. N-[(R)-4'-Phosphopantothenoyl]-L-cysteine carboxy-lyase, EC 4.1.1.36
   H+ + (R)-4'-Phosphopantothenoyl-L-cysteine -> CO2 + Phosphopantetheine  (cytosol)

4. ATP:pantetheine-4'-phosphate adenylyltransferase, EC 2.7.7.3
   ATP + Phosphopantetheine <-> PPi + Dephospho-CoA  (cytosol)

5. ATP:dephospho-CoA 3'-phosphotransferase, EC 2.7.1.24
   ATP + Dephospho-CoA -> ADP + CoA  (cytosol)

6. 4 Phosphopantothenate L cysteine ligase, EC 6.3.2.5
   ATP + L-Cysteine + 4-phosphopantothenate -> PPi + AMP + (R)-4'-Phosphopantothenoyl-L-cysteine  (cytosol)

7. 2,3-Dihydroxy-3-methylbutanoate:NADP+ oxidoreductase (isomerizing), EC 1.1.1.86
   H+ + NADPH + ALCTT <-> NADP + 2,3-Dihydroxy-isovalerate  (cytosol)

8. 2,3-Dihydroxy-3-methylbutanoate hydro-lyase, EC 4.2.1.9
   2,3-Dihydroxy-isovalerate -> H2O + 3-Methyl-2-oxobutanoate  (cytosol)

9. 5,10-Methylenetetrahydrofolate:3-methyl-2-oxobutanoate, EC 2.1.2.11
   H2O + 3-Methyl-2-oxobutanoate + 5-10-Methylenetetrahydrofolate <-> Tetrahydrofolate + 2-Dehydropantoate  (cytosol)

10. Pantoate NADP 2 oxidoreductase, EC 1.1.1.169
   NADP + Pantoate <-> H+ + NADPH + 2-Dehydropantoate  (cytosol)

11. [Acyl-carrier-protein] 4'-pantetheine-phosphohydrolase, EC 3.1.4.14
   H2O + ACP -> Phosphopantetheine + apo-ACP  (cytosol)

12. CoA:apo-[acyl-carrier-protein] pantetheinephosphotransferase, EC 2.7.8.-
   CoA + apo-ACP <-> ACP + Adenosine 3-5-bisphosphate  (cytosol)